G177_carveme (liaochen1988/Deep_learning_metabolomics_Sergei): Amino Acid Metabolism
Organism: an organism or community that the file does not name
11 reactions and 3 genes.
The model file names no subsystems; reactions are grouped by the subsystem or pathway that their identifiers have in BiGG, VMH, KEGG or MetaCyc, so a group may be only a fragment of its pathway.

reaction | equation | compartment | EC | gene rule | PMID
AMPEP10: Aminopeptidase | Gly asp L + H2O <-> L-Aspartate + Glycine | cytosol | - | - | -
DHQS_2: 3-dehydroquinate synthase | 2-Dehydro-3-deoxy-D-arabino-heptonate 7-phosphate -> 3-Dehydroquinate + Phosphate | cytosol | - | - | -
PLPS: Pyridoxal-5-phosphate synthase | Glyceraldehyde 3-phosphate + L-Glutamine + Alpha-D-Ribose 5-phosphate -> L-Glutamate + 3 H2O + H+ + Phosphate + Pyridoxal 5'-phosphate | cytosol | - | PFFPKHCH_01478 or (PFFPKHCH_01478 and PFFPKHCH_01479) | -
ORNTAC: Ornithine transacetylase | N2-Acetyl-L-ornithine + L-Glutamate <-> N-Acetyl-L-glutamate + Ornithine | cytosol | 2.3.1.35 | - | -
PRATPP_1: Phosphoribosyl-ATP pyrophosphatase | H2O + 1-(5-Phosphoribosyl)-ATP -> Diphosphate + 1-(5-Phosphoribosyl)-AMP + H+ | cytosol | - | - | -
PTAILE: 2 oxobutanoyl coa phosphotransacetylation | 2-Methylbutanoyl-CoA + Phosphate -> 2 methylbutanoyl p + CoA | cytosol | - | - | -
ACKILE: 2 methylbutanoyl p acyl kinase | 2 methylbutanoyl p + ADP -> 2 methyl butanoic acid + ATP | cytosol | - | - | -
2MBAt6: 2 methylbutanoic acid transport H symport | 2 methyl butanoic acid [cytosol] + H+ [cytosol] <-> 2 methyl butanoic acid [extracellular space] + H+ [extracellular space] | several | - | - | -
PUTA3 | L-Glutamate 5-semialdehyde + H2O + NAD+ -> L-Glutamate + 2 H+ + NADH | cytosol | 1.2.1.88, 1.5.1.12 | PFFPKHCH_00758 | -
CHORS_1: Chorismate synthase | 5-O-(1-Carboxyvinyl)-3-phosphoshikimate -> Chorismate + Phosphate | cytosol | - | - | -
SHKK_1: Shikimate kinase | ATP + Shikimate -> ADP + Shikimate 5-phosphate + H+ | cytosol | - | - | -

Genes: PFFPKHCH_01478, PFFPKHCH_01479, PFFPKHCH_00758